Squalene and cholesterol synthesis in Enterococcus faecium TX1330
Subsystem of AGORA 1.03 Enterococcus faecium TX1330, a genome-scale metabolic model of Enterococcus faecium TX1330. It holds 5 reactions and 5 genes.

reaction | equation | compartment | EC | gene rule | PMID
HMGCOAS: Hydroxymethylglutaryl CoA synthase | CoA + H+ + Hydroxymethylglutaryl-CoA <=> Acetoacetyl-CoA + Acetyl-CoA + H2O | cytosol | 2.3.3.10 | 525279.3.peg.913 | -
MEVK1c: Mevalonate Kinase (ATP) Cytosol | ATP + (R)-mevalonate => (R)-5-phosphonatomevalonate(3-) + ADP + H+ | cytosol | - | 525279.3.peg.1251 | -
PMEVKc: Phosphomevalonate Kinase, Cytosol | (R)-5-phosphonatomevalonate(3-) + ATP => (R)-5-Diphosphomevalonate + ADP | cytosol | - | 525279.3.peg.1249 | -
DPMVDc: Diphosphomevalonate Decarboxylase, Cytosol | (R)-5-Diphosphomevalonate + ATP => ADP + CO2 + Isopentenyl diphosphate + phosphate | cytosol | - | 525279.3.peg.1250 | -
IPDDI: Isopentenyl-Diphosphate D-Isomerase | Isopentenyl diphosphate <=> Dimethylallyl diphosphate | cytosol | 5.3.3.2 | 525279.3.peg.1248 | -